One subsystem of AGORA2 Cutibacterium granulosum TM11, a genome-scale metabolic model of Cutibacterium granulosum TM11, version 2.01: 9 reactions and 8 genes.

1. N-Acetylglucosamine-6-Phosphate Deacetylase, EC 3.5.1.25
   N-acetyl-D-glucosamine 6-phosphate(2-) + H2O → Acetate + D-Glucosamine 6-phosphate  (cytosol)
   Genes: H640_RS07780

2. Glucosamine-6-Phosphate Deaminase, EC 3.5.99.6
   D-Glucosamine 6-phosphate + H2O → D-Fructose 6-phosphate + Ammonium  (cytosol)
   Genes: H640_RS07815

3. Glutamine-Fructose-6-Phosphate Transaminase, EC 2.6.1.16
   D-Fructose 6-phosphate + L-glutamine → D-Glucosamine 6-phosphate + L-glutamate  (cytosol)
   Genes: H640_RS09130

4. UDP-N-Acetylglucosamine Diphosphorylase, EC 2.7.7.23
   N-Acetyl-D-glucosamine 1-phosphate + H+ + UTP → Diphosphate + UDP-N-acetyl-alpha-D-glucosamine(2-)  (cytosol)
   Genes: (H640_RS07655 or H640_RS02815) and (H640_RS02815 or H640_RS07655)

5. UDP-N-acetylglucosamine 2-epimerase, EC 5.1.3.14
   UDP-N-acetyl-alpha-D-glucosamine(2-) ⇌ UDP-N-acetyl-D-mannosamine  (cytosol)
   Genes: H640_RS02705

6. beta-1,4-N-acetylmannosaminyltransferase, EC 2.4.1.187
   UDP-N-acetyl-D-mannosamine + Undecaprenyl diphospho N-acetyl-glucosamine ⇌ N-Acetyl-beta-D-mannosaminyl-1,4-N-acetyl-D- glucosaminyldiphosphoundecaprenol + H+ + UDP  (cytosol)

7. UDP-N-acetyl-D-glucosamine 2-epimerase (Hydrolysis), EC 3.2.1.183, 5.1.3.14, 5.1.3.7
   H2O + UDP-N-acetyl-alpha-D-glucosamine(2-) ⇌ N-acetyl-D-mannosamine + H+ + UDP  (cytosol)
   Genes: H640_RS02705

8. UDP-N-Acetylglucosamine 4-Epimerase, EC 5.1.3.7
   UDP-N-acetyl-alpha-D-glucosamine(2-) ⇌ UDP-N-acetyl-D-galactosamine(2-)  (cytosol)
   Genes: H640_RS02365

9. UDP-N-acetylglucosamine 1-carboxyvinyltransferase (EC 2.5.1.7)
   Phosphoenolpyruvate + UDP-N-acetyl-alpha-D-glucosamine(2-) ⇌ phosphate + UDP-N-acetyl-3-O-(1-carboxyvinyl)-D-glucosamine  (cytosol)
   Genes: H640_RS04050

Subsystem: Aminosugar metabolism